One subsystem of Alcanivorax-pacificus (paromita98/RECONSTRUCTION-OF-GENOME-SCALE-METABOLIC-MODEL), a genome-scale metabolic model of Isoalcanivorax pacificus: 6 reactions and 2 genes.

1. GTP 7,8-8,9-dihydrolase, EC 3.5.4.16
   H2O + GTP -> 2 H+ + Formate + 7,8-Dihydroneopterin 3'-triphosphate  (cytosol)
   Genes: NZ_CP004387_1_2434365_2434919

2. formamidopyrimidine nucleoside triphosphate amidohydrolase, EC 3.5.4.16
   H2O + Formamidopyrimidine nucleoside triphosphate <-> H+ + Formate + 2,5-Diaminopyrimidine nucleoside triphosphate  (cytosol)
   Genes: NZ_CP004387_1_2434365_2434919

3. 2,5-Diaminopyrimidine nucleoside triphosphate mutase, EC 3.5.4.16
   2,5-Diaminopyrimidine nucleoside triphosphate <-> 2,5-Diamino-6-(5'-triphosphoryl-3',4'-trihydroxy-2'-oxopentyl)- amino-4-oxopyrimidine  (cytosol)
   Genes: NZ_CP004387_1_2434365_2434919

4. 2-Amino-4-hydroxy-6-(erythro-1,2,3-trihydroxypropyl) dihydropteridine triphosphate hydrolase, EC 3.5.4.16
   2,5-Diamino-6-(5'-triphosphoryl-3',4'-trihydroxy-2'-oxopentyl)- amino-4-oxopyrimidine -> H2O + 7,8-Dihydroneopterin 3'-triphosphate  (cytosol)
   Genes: NZ_CP004387_1_2434365_2434919

5. 2-amino-4-hydroxy-6-(erythro-1,2,3-trihydroxypropyl) dihydropteridine triphosphate lyase, EC 4.2.3.12, 4.6.1.10
   7,8-Dihydroneopterin 3'-triphosphate <-> Triphosphate + 6-Pyruvoyltetrahydropterin  (cytosol)
   Genes: NZ_CP004387_1_3434802_3435647

6. GTP 8,9-hydrolase, EC 3.5.4.16
   H2O + GTP -> H+ + Formamidopyrimidine nucleoside triphosphate  (cytosol)
   Genes: NZ_CP004387_1_2434365_2434919

Subsystem: drosopterin and aurodrosopterin biosynthesis